# Sulfur cycle - Henckelia pumila
KEGG pathway hpum01320
Organism: Henckelia pumila (Eukaryotes > Plants > Eudicots > African violet family)
Projected from a reference pathway through KEGG orthologs, so not all of it need apply to this organism.
Only part of this genome's gene assignments is listed here.
Class: Pathway map

[Reactions]
* Sulfate => Adenylyl sulfate. ATP + Sulfate <=> Diphosphate + Adenylyl sulfate (R00529, EC 2.7.7.4). Catalysed by 3'-phosphoadenosine 5'-phosphosulfate synthase: 140887041.
* Adenylyl sulfate => 3'-Phosphoadenylyl sulfate. ATP + Adenylyl sulfate <=> ADP + 3'-Phosphoadenylyl sulfate (R00509, EC 2.7.1.25). Catalysed by adenylylsulfate kinase: 140887634; 3'-phosphoadenosine 5'-phosphosulfate synthase: 140887041.
* Hydrogen sulfide => L-Cysteine. O-Acetyl-L-serine + Hydrogen sulfide <=> L-Cysteine + Acetate (R00897, EC 2.5.1.47). Catalysed by cysteine synthase: 140876522; L-3-cyanoalanine synthase/ cysteine synthase: 140894299.

[Modules complete in this genome]
* Cysteine biosynthesis, serine => cysteine (M00021)
* Assimilatory sulfate reduction, plants, sulfate => H2S (M00987)
